One subsystem of Path2Models BMID000000141200, a genome-scale metabolic model of Methanosarcina barkeri (strain Fusaro / DSM 804): 2 reactions and 2 genes.
The model assigns no subsystems; reactions are grouped by the KEGG pathway of their KEGG reaction, so a group may be only a fragment of its pathway. Arrows are two-way because the pipeline did not curate directions.

1. D-Glyceraldehyde:NAD+ oxidoreductase, EC 1.2.1.3
   H2O + D-glyceraldehyde + NAD(+) ⇌ 2 H(+) + NADH(2-) + D-glycerate  (intracellular)
   Genes: Mbar_A2387

2. Glycerol:NADP+ oxidoreductase, EC 1.1.1.1, 1.1.1.2, 1.1.1.21, 1.1.1.72
   H(+) + D-glyceraldehyde + NADPH ⇌ NADP(+) + alditol  (intracellular)
   Genes: Mbar_A0771

Subsystem: Glycerolipid metabolism